Pyrimidine metabolism in an organism or community that the file does not name
Subsystem of SRR9221964.asm1 (Gibbons-Lab/2021_microbiome_course_data), a genome-scale metabolic model of an organism or community that the file does not name. It holds 9 reactions and 9 genes.
The model file names no subsystems; reactions are grouped by the subsystem or pathway that their identifiers have in BiGG, VMH, KEGG or MetaCyc, so a group may be only a fragment of its pathway.

reaction | equation | compartment | EC | gene rule | PMID
DCMPDA: DCMP deaminase | DCMP + H2O + H+ => DUMP + Ammonium | cytosol | 3.5.4.12 | k141_1105_68 or k141_1112_15 or k141_1326_83 | -
DHPD: Dihydropyrimidinase | 5,6-dihydrouracil + H2O => N-Carbamoyl-beta-alanine + H+ | cytosol | 3.5.2.2 | k141_1400_4 | -
BUPN: Beta-ureidopropionase | N-Carbamoyl-beta-alanine + H2O + 2 H+ => Beta-Alanine + CO2 + Ammonium | cytosol | 3.5.1.6 | k141_1862_5 | -
PYNP1: Pyrimidine-nucleoside phosphorylase (cytosine) | Cytosine + Alpha-D-Ribose 1-phosphate <=> Cytidine + Phosphate | cytosol | 2.4.2.2 | k141_1148_163 | -
ITCY: ITP:cytidine 5'-phosphotransferase | Cytidine + ITP => CMP + H+ + IDP | cytosol | 2.7.1.48 | k141_1307_28 | -
PYK5: Pyruvate kinase(5) | H+ + IDP + Phosphoenolpyruvate => ITP + Pyruvate | cytosol | 2.7.1.40 | k141_24_13 | -
URIK3: Uridine kinase (ITP:Uridine) | ITP + Uridine => H+ + IDP + UMP | cytosol | 2.7.1.48 | k141_1307_28 | -
RNTR3_2 | CTP + Reduced FMN => DCTP + FMN C17H19N4O9P + H2O | cytosol | - | k141_1680_22 | -
RNTR4_2 | Reduced FMN + UTP => DUTP + FMN C17H19N4O9P + H2O | cytosol | - | k141_1680_22 | -

Genes: k141_1862_5, k141_1105_68, k141_1112_15, k141_1326_83, k141_1400_4, k141_1307_28, k141_24_13, k141_1148_163, k141_1680_22